Iron uptake and metabolism in an organism or community that the file does not name
Subsystem of Bacteroides_carvme_arul (Aruldoss-Immanuel/Community_model), a genome-scale metabolic model of an organism or community that the file does not name. It holds 15 reactions and 5 genes.
The model file names no subsystems; reactions are grouped by the subsystem or pathway that their identifiers have in BiGG, VMH, KEGG or MetaCyc, so a group may be only a fragment of its pathway.

1. Carboxymycobactin transport via ton system  extracellular
   Iron(III) chelated carboxymycobactin T (R=8 carbon, final carbon is carboxyl group) [extracellular space] + H+ [periplasm] → Iron(III) chelated carboxymycobactin T (R=8 carbon, final carbon is carboxyl group) [periplasm] + H+ [cytosol]
   Genes: QMW85108_1

2. Carboxymycobactin transport via ABC system  periplasm
   ATP [cytosol] + Iron(III) chelated carboxymycobactin T (R=8 carbon, final carbon is carboxyl group) [periplasm] + H2O [cytosol] → ADP [cytosol] + Iron(III) chelated carboxymycobactin T (R=8 carbon, final carbon is carboxyl group) [cytosol] + H+ [cytosol] + Phosphate [cytosol]
   Genes: QMW88520_1

3. Carboxymycobactin reductase  fadh
   FADH2 + 2 Iron(III) chelated carboxymycobactin T (R=8 carbon, final carbon is carboxyl group) → 2 Carboxymycobactin T (R=8 carbon, final carbon is carboxyl group) + FAD + 2 Fe2+ + 4 H+  (cytosol)

4. Carboxymycobactin secretion  to periplasm
   Carboxymycobactin T (R=8 carbon, final carbon is carboxyl group) [cytosol] + H+ [periplasm] → Carboxymycobactin T (R=8 carbon, final carbon is carboxyl group) [periplasm] + H+ [cytosol]

5. Carboxymycobactin secretion  to extracellular
   Carboxymycobactin T (R=8 carbon, final carbon is carboxyl group) [periplasm] + H+ [periplasm] → Carboxymycobactin T (R=8 carbon, final carbon is carboxyl group) [extracellular space] + H+ [cytosol]

6. Iron transport from ferric dicitrate via ABC system  periplasm
   ATP [cytosol] + Fe(III)dicitrate [periplasm] + H2O [cytosol] → ADP [cytosol] + Fe(III)dicitrate [cytosol] + H+ [cytosol] + Phosphate [cytosol]
   Genes: QMW88520_1

7. Ferric dicitrate reductase  fmn
   2 Fe(III)dicitrate + Reduced FMN → 4 Citrate + 2 Fe2+ + FMN C17H19N4O9P + 2 H+  (cytosol)

8. Ferrypioverdine  Pputida specific  Ton dependent transport
   Ferrypyoverdine P putida KT2440 specific [extracellular space] + H+ [periplasm] → Ferrypyoverdine P putida KT2440 specific [periplasm] + H+ [cytosol]
   Genes: QMW85108_1

9. Ferrypyoverdine  dissociation reduction  Pputida specific
   2 Ferrypyoverdine P putida KT2440 specific + Reduced pyrroloquinoline-quinone ⇌ 2 Fe2+ + 2 H+ + Pyrroloquinoline-quinone + 2 Pyoverdine P putida specific  (periplasm)

10. Pyoverdine export system
   ATP [cytosol] + H2O [cytosol] + Pyoverdine P putida specific [periplasm] → ADP [cytosol] + H+ [cytosol] + Phosphate [cytosol] + Pyoverdine P putida specific [extracellular space]
   Genes: QMW87909_1 and QMW88217_1 and QMW88219_1

11. Mycobactin transport via ton system  extracellular
   Iron III chelated mycobactin T [extracellular space] + H+ [periplasm] → Iron III chelated mycobactin T [periplasm] + H+ [cytosol]
   Genes: QMW85108_1

12. Mycobactin transport via ABC system  periplasm
   ATP [cytosol] + Iron III chelated mycobactin T [periplasm] + H2O [cytosol] → ADP [cytosol] + Iron III chelated mycobactin T [cytosol] + H+ [cytosol] + Phosphate [cytosol]
   Genes: QMW88520_1

13. Mycobactin reductase  fadh
   FADH2 + 2 Iron III chelated mycobactin T → FAD + 2 Fe2+ + 4 H+ + 2 Mycobactin T  (cytosol)

14. Mycobactin secretion  to periplasm
   H+ [periplasm] + Mycobactin T [cytosol] → H+ [cytosol] + Mycobactin T [periplasm]

15. Mycobactin secretion  to extracellular
   H+ [periplasm] + Mycobactin T [periplasm] → H+ [cytosol] + Mycobactin T [extracellular space]